mitochondrial NADPH production (yeast) in an organism or community that the file does not name
Subsystem of C_beijerinckii_791 (DriesClose/Validation-PaRMMoSaHN), a genome-scale metabolic model of an organism or community that the file does not name. It holds 33 reactions and 13 genes.

reaction | equation | compartment | EC | gene rule | PMID
rxn00077_c0: ATP:NAD+ 2'-phosphotransferase | ATP + NAD => H+ + ADP + NADP | cytosol | 2.7.1.23 | HFBJIN_08805 | -
rxn00078_c0: ATP:NADH 2'-phosphotransferase | ATP + NADH => H+ + ADP + NADPH | cytosol | 2.7.1.86, 2.7.1.96 | HFBJIN_08805 | -
rxn00196_c0: 2,5-dioxopentanoate:NADP+ 5-oxidoreductase | H2O + NADP + 2,5-Dioxopentanoate <=> 2 H+ + 2-Oxoglutarate + NADPH | cytosol | 1.2.1.26 | HFBJIN_04055 or HFBJIN_10130 or HFBJIN_11770 or HFBJIN_13430 or HFBJIN_25270 | -
rxn00506_c0: Acetaldehyde:NAD+ oxidoreductase | H2O + NAD + Acetaldehyde => 2 H+ + NADH + Acetate | cytosol | 1.2.1.5 | HFBJIN_04055 or HFBJIN_10130 or HFBJIN_11770 or HFBJIN_13430 or HFBJIN_25270 | -
rxn00507_c0: Acetaldehyde:NADP+ oxidoreductase | H2O + NADP + Acetaldehyde => 2 H+ + NADPH + Acetate | cytosol | 1.2.1.4 | HFBJIN_04055 or HFBJIN_11770 or HFBJIN_13430 or HFBJIN_25270 | -
rxn00653_c0: 3-aminopropanal:NAD+ oxidoreductase | 2 H+ + NADH + beta-Alanine <=> H2O + NAD + 3-Aminopropanal | cytosol | 1.2.1.5 | HFBJIN_04055 or HFBJIN_10130 or HFBJIN_11770 or HFBJIN_13430 or HFBJIN_25270 | -
rxn01286_c0: D-Glyceraldehyde:NAD+ oxidoreductase | H2O + NAD + D-Glyceraldehyde => 2 H+ + NADH + Glycerate | cytosol | 1.2.1.3, 1.1.1.70 | HFBJIN_04055 or HFBJIN_10130 or HFBJIN_11770 or HFBJIN_13430 or HFBJIN_25270 | -
rxn01459_c0: 4-Aminobutyraldehyde:NAD+ oxidoreductase | H2O + NADP + 4-Aminobutanal => 2 H+ + NADPH + GABA | cytosol | 1.2.1.3, 1.1.1.70 | HFBJIN_04055 or HFBJIN_10130 or HFBJIN_11770 or HFBJIN_13430 or HFBJIN_25270 | -
rxn01851_c0: 4-aminobutanal:NAD+ 1-oxidoreductase | H2O + NAD + 4-Aminobutanal => 2 H+ + NADH + GABA | cytosol | 1.2.1.19, 1.5.1.35 | HFBJIN_04055 or HFBJIN_10130 or HFBJIN_11770 or HFBJIN_13430 or HFBJIN_25270 | -
rxn01937_c0: Indole-3-acetaldehyde:NAD+ oxidoreductase | H2O + NAD + Indoleacetaldehyde <=> 2 H+ + NADH + Indoleacetate | cytosol | 1.2.1.3, 1.1.1.70 | HFBJIN_04055 or HFBJIN_10130 or HFBJIN_11770 or HFBJIN_13430 or HFBJIN_25270 | -
rxn02106_c0: 2-Propyn-1-al:NAD+ oxidoreductase | H2O + NAD + 2-Propyn-1-al <=> 2 H+ + NADH + Propynoate | cytosol | 1.2.1.3, 1.1.1.70 | HFBJIN_04055 or HFBJIN_10130 or HFBJIN_11770 or HFBJIN_13430 or HFBJIN_25270 | -
rxn02122_c0: D-Glucuronolactone:NAD+ oxidoreductase | 2 H2O + NAD + Glucurone => 3 H+ + NADH + D-Glucarate | cytosol | 1.2.1.3, 1.1.1.70 | HFBJIN_04055 or HFBJIN_10130 or HFBJIN_11770 or HFBJIN_13430 or HFBJIN_25270 | -
rxn02350_c0: 4-Trimethylammoniobutanal:NAD+ 1-oxidoreductase | H2O + NAD + 4-Trimethylammoniobutanal <=> 2 H+ + NADH + gamma-butyrobetaine | cytosol | 1.2.1.47 | HFBJIN_04055 or HFBJIN_10130 or HFBJIN_11770 or HFBJIN_13430 or HFBJIN_25270 | -
rxn02364_c0: 3,4-Dihydroxyphenylacetaldehyde:NAD+ oxidoreductase | H2O + NAD + Protocatechuatealdehyde <=> 2 H+ + NADH + Homoprotocatechuate | cytosol | 1.2.1.29 | HFBJIN_04055 or HFBJIN_10130 or HFBJIN_11770 or HFBJIN_13430 or HFBJIN_25270 | -
rxn02729_c0: (S)-Methylmalonate semialdehyde:NAD+ oxidoreductase | H2O + NAD + 3-Oxo-2-methylpropanoate <=> 2 H+ + NADH + Methylmalonate | cytosol | 1.2.1.3, 1.1.1.70 | HFBJIN_04055 or HFBJIN_10130 or HFBJIN_11770 or HFBJIN_13430 or HFBJIN_25270 | -
rxn02853_c0: Imidazole acetaldehyde:NAD+ oxidoreductase | H2O + NAD + Imidazole acetaldehyde <=> 2 H+ + NADH + 4-Imidazoleacetate | cytosol | 1.2.1.3, 1.1.1.70 | HFBJIN_04055 or HFBJIN_10130 or HFBJIN_11770 or HFBJIN_13430 or HFBJIN_25270 | -
rxn03106_c0: 3alpha,7alpha-Dihydroxy-5beta-cholestan-26-al:NAD+ oxidoreductase | H2O + NAD + 3alpha,7alpha-Dihydroxy-5beta-cholestan-26-al <=> 2 H+ + NADH + 3alpha,7alpha-Dihydroxy-5beta-cholestanate | cytosol | 1.2.1.3, 1.1.1.70 | HFBJIN_04055 or HFBJIN_10130 or HFBJIN_11770 or HFBJIN_13430 or HFBJIN_25270 | -
rxn03335_c0: 3,4-Dihydroxymandelaldehyde:NAD+ oxidoreductase | H2O + NAD + 3,4-Dihydroxymandelaldehyde <=> 2 H+ + NADH + Dihydroxymandelic acid | cytosol | 1.2.1.5 | HFBJIN_04055 or HFBJIN_10130 or HFBJIN_11770 or HFBJIN_13430 or HFBJIN_25270 | -
rxn03343_c0: 3-Methoxy-4-hydroxyphenylglycolaldehyde:NAD+ oxidoreductase | H2O + NAD + 3-Methoxy-4-hydroxyphenylglycolaldehyde <=> 2 H+ + NADH + Vanillylmandelic acid | cytosol | 1.2.1.5 | HFBJIN_04055 or HFBJIN_10130 or HFBJIN_11770 or HFBJIN_13430 or HFBJIN_25270 | -
rxn03354_c0: 5-Hydroxyindoleacetaldehyde:NAD+ oxidoreductase | H2O + NAD + 5-Hydroxyindoleacetaldehyde <=> 2 H+ + NADH + 5-Hydroxyindoleacetate | cytosol | 1.2.1.3, 1.1.1.70 | HFBJIN_04055 or HFBJIN_10130 or HFBJIN_11770 or HFBJIN_13430 or HFBJIN_25270 | -
rxn03423_c0: N4-Acetylaminobutanal:NAD+ oxidoreductase | H2O + NAD + N4-Acetylaminobutanal <=> 2 H+ + NADH + 4-Acetamidobutanoate | cytosol | 1.2.1.3, 1.1.1.70 | HFBJIN_04055 or HFBJIN_10130 or HFBJIN_11770 or HFBJIN_13430 or HFBJIN_25270 | -
rxn03455_c0: 6-Oxohexanoate:NADP oxidoreductase | H2O + NADP + 6-Oxohexanoate <=> 2 H+ + NADPH + Adipate | cytosol | 1.2.1.4 | HFBJIN_04055 or HFBJIN_11770 or HFBJIN_13430 or HFBJIN_25270 | -
rxn03598_c0: Chloroacetaldehyde:NAD+ oxidoreductase | H2O + NAD + 2-Chloroethanal <=> 2 H+ + NADH + Chloroacetic acid | cytosol | 1.2.1.3, 1.1.1.70 | HFBJIN_04055 or HFBJIN_10130 or HFBJIN_11770 or HFBJIN_13430 or HFBJIN_25270 | -
rxn04234_c0: Aldehyde:NAD+ oxidoreductase | H2O + NAD + Perillaldehyde <=> 2 H+ + NADH + Perillic acid | cytosol | 1.2.1.3, 1.1.1.70 | HFBJIN_04055 or HFBJIN_10130 or HFBJIN_11770 or HFBJIN_13430 or HFBJIN_25270 | -
rxn06108_c0: NADH:ubiquinone oxidoreductase | H+ + NADH + Q => NAD + QH2 | cytosol | 7.1.1.2, 1.6.5.3 | (HFBJIN_12790 and HFBJIN_15510 and HFBJIN_15515 and HFBJIN_15520 and HFBJIN_15540 and HFBJIN_20885) or HFBJIN_11105 | -
rxn09975_c0: 1-octanal dehydrogenase (NAD+) | H2O + NAD + octanal <=> 2 H+ + NADH + octanoate | cytosol | 1.2.1.3, 1.1.1.70 | HFBJIN_04055 or HFBJIN_10130 or HFBJIN_11770 or HFBJIN_13430 or HFBJIN_25270 | -
rxn19124_c0: fatty aldehyde dehydrogenase | H2O + NAD + 1-Octanal <=> 2 H+ + NADH + octanoate | cytosol | 1.2.1.3, 1.1.1.70 | HFBJIN_04055 or HFBJIN_10130 or HFBJIN_11770 or HFBJIN_13430 or HFBJIN_25270 | -
rxn10056_c0: NAD kinase (GTP) | NAD + GTP => H+ + NADP + GDP | cytosol | 2.7.1.23 | HFBJIN_08805 | -
rxn10057_c0: NAD kinase (dATP) | NAD + dATP => H+ + NADP + dADP | cytosol | 2.7.1.23 | HFBJIN_08805 | -
rxn10058_c0: NAD kinase (dGTP) | NAD + dGTP => H+ + NADP + dGDP | cytosol | 2.7.1.23 | HFBJIN_08805 | -
rxn10059_c0: NAD kinase (dCTP) | NAD + dCTP => H+ + NADP + dCDP | cytosol | 2.7.1.23 | HFBJIN_08805 | -
rxn10060_c0: NAD kinase (dTTP) | NAD + TTP => H+ + NADP + dTDP | cytosol | 2.7.1.23 | HFBJIN_08805 | -
rxn33160_c0: 3-Butyn-1-al:NAD+ oxidoreductase | H2O + NAD + 3-Butyn-1-al <=> 2 H+ + NADH + 3-Butynoate | cytosol | 1.2.1.3, 1.1.1.70 | HFBJIN_04055 or HFBJIN_10130 or HFBJIN_11770 or HFBJIN_13430 or HFBJIN_25270 | -